One subsystem of Path2Models BMID000000142667, a genome-scale metabolic model of Belliella baltica (strain DSM 15883 / CIP 108006 / LMG 21964 / BA134): 2 reactions and 2 genes.
The model assigns no subsystems; reactions are grouped by the KEGG pathway of their KEGG reaction, so a group may be only a fragment of its pathway. Arrows are two-way because the pipeline did not curate directions.

1. L-Phenylalanine:2-oxoglutarate aminotransferase, EC 2.6.1.1, 2.6.1.24, 2.6.1.42, 2.6.1.5, 2.6.1.57, 2.6.1.58, 2.6.1.60, 2.6.1.7, 2.6.1.9
   2-oxoglutarate + L-phenylalanine <-> keto-phenylpyruvate + L-glutamate  (intracellular)
   Genes: Belba_2222 or Belba_3871

2. L-phenylalanine:pyruvate aminotransferase, EC 2.6.1.58
   pyruvate + L-phenylalanine <-> keto-phenylpyruvate + L-alanine zwitterion  (intracellular)
   Genes: Belba_2222 or Belba_3871

Genes: Belba_2222, Belba_3871

Subsystem: Tropane, piperidine and pyridine alkaloid biosynthesis